Biosynthesis of secondary metabolites - Roseovarius sp. THAF27 (part 2 of 3)
KEGG pathway roh01110
Organism: Roseovarius sp. THAF27 (Prokaryotes > Bacteria > Alphaproteobacteria > Roseovarius)
The steps and any description are KEGG's general ones. This genome's genes are matched to them by orthology.

Ubiquinone biosynthesis, prokaryotes, chorismate (+ polyprenyl-PP) => ubiquinol (module M00117, partly present)
8. 5-Methoxy-2-methyl-3-(all-trans-polyprenyl)benzene-1,4-diol <=> 3-Demethylubiquinol. Reaction R12067. No gene is listed for this step.
9. 3-Demethylubiquinol <=> Ubiquinol. S-Adenosyl-L-methionine + 3-Demethylubiquinol <=> S-Adenosyl-L-homocysteine + Ubiquinol (R12657, EC 2.1.1.64). Catalysed by 2-polyprenyl-6-hydroxyphenyl methylase / 3-demethylubiquinone-9 3-methyltransferase: ubiG1, ubiG2.

Threonine biosynthesis, aspartate => homoserine => threonine (module M00018, partly present)
1. L-Aspartate <=> 4-Phospho-L-aspartate. Reaction R00480 (lysC, thrA), as in step 1 of module M00527.
2. 4-Phospho-L-aspartate <=> L-Aspartate 4-semialdehyde. Reaction R02291 (asd2), as in step 2 of module M00527.
3. L-Aspartate 4-semialdehyde <=> L-Homoserine. L-Homoserine + NAD+ <=> L-Aspartate 4-semialdehyde + NADH + H+ (R01773, EC 1.1.1.3). Catalysed by homoserine dehydrogenase: hom (FIU89_14640). Alternatively: L-Homoserine + NADP+ <=> L-Aspartate 4-semialdehyde + NADPH + H+ (R01775, EC 1.1.1.3). Catalysed by homoserine dehydrogenase: hom.
4. L-Homoserine <=> O-Phospho-L-homoserine. Reaction R01771. No gene is listed for this step.
5. O-Phospho-L-homoserine <=> L-Threonine. O-Phospho-L-homoserine + H2O <=> L-Threonine + Orthophosphate (R01466, EC 4.2.3.1). Catalysed by threonine synthase: thrC (FIU89_04435).

Ornithine-ammonia cycle (module M00978, partly present)
1. Ammonia <=> L-Glutamine. ATP + L-Glutamate + Ammonia <=> ADP + Orthophosphate + L-Glutamine (R00253, EC 6.3.1.2). Catalysed by glutamine synthetase: glnA1 (FIU89_07955), glnT (FIU89_08615), glnA2 (FIU89_11505), puuA1 (FIU89_12805), puuA2 (FIU89_12815), glnA3 (FIU89_17915).
2. L-Glutamine <=> Carbamoyl phosphate. 2 ATP + L-Glutamine + HCO3- + H2O <=> 2 ADP + Orthophosphate + L-Glutamate + Carbamoyl phosphate (R00575, EC 6.3.5.5). Catalysed by carbamoyl-phosphate synthase large subunit: carB (FIU89_16085); carbamoyl-phosphate synthase small subunit: carA (FIU89_13195).
3. Carbamoyl phosphate <=> L-Citrulline. Carbamoyl phosphate + L-Ornithine <=> Orthophosphate + L-Citrulline (R01398, EC 2.1.3.3). Catalysed by ornithine carbamoyltransferase: argF (FIU89_03080).
4. L-Citrulline <=> N-(L-Arginino)succinate. ATP + L-Citrulline + L-Aspartate <=> AMP + Diphosphate + N-(L-Arginino)succinate (R01954, EC 6.3.4.5). Catalysed by argininosuccinate synthase: argG (FIU89_20460).
5. N-(L-Arginino)succinate <=> L-Arginine. N-(L-Arginino)succinate <=> Fumarate + L-Arginine (R01086, EC 4.3.2.1). Catalysed by argininosuccinate lyase: argH1 (FIU89_19290).
6. L-Arginine <=> CO2 + Ammonia. Reaction R13308. No gene is listed for this step.

Glyoxylate cycle (module M00012, partly present)
1. Acetyl-CoA + Oxaloacetate <=> Citrate. Citrate + CoA <=> Acetyl-CoA + H2O + Oxaloacetate (R00351, EC 2.3.3.1). Catalysed by citrate synthase: gltA1 (FIU89_08730), citZ (FIU89_14755).
2. Citrate <=> cis-Aconitate. Citrate <=> cis-Aconitate + H2O (R01325, EC 4.2.1.3). Catalysed by aconitate hydratase A / 2-methylisocitrate dehydratase: acnA (FIU89_01995), citB (FIU89_15335).
3. cis-Aconitate <=> Isocitrate. Isocitrate <=> cis-Aconitate + H2O (R01900, EC 4.2.1.3). Catalysed by aconitate hydratase A / 2-methylisocitrate dehydratase: acnA, citB.
4. Isocitrate <=> Glyoxylate. Reaction R00479. No gene is listed for this step.
5. Acetyl-CoA + Glyoxylate => (S)-Malate. Reaction R00472 or R00473 then R10612. No gene is listed for this step.
6. (S)-Malate <=> Oxaloacetate. (S)-Malate + NAD+ <=> Oxaloacetate + NADH + H+ (R00342, EC 1.1.1.37). Catalysed by malate dehydrogenase: mdh2 (FIU89_19190).

Pantothenate biosynthesis, valine/L-aspartate => pantothenate (module M00119, partly present)
1. L-Valine <=> 3-Methyl-2-oxobutanoic acid. Reaction R01214 (ilvE2, ilvE3, ilvE4), as in step 5 of module M00019.
2. 3-Methyl-2-oxobutanoic acid <=> 2-Dehydropantoate. 5,10-Methylenetetrahydrofolate + 3-Methyl-2-oxobutanoic acid + H2O <=> Tetrahydrofolate + 2-Dehydropantoate (R01226, EC 2.1.2.11). Catalysed by 3-methyl-2-oxobutanoate hydroxymethyltransferase: panB (FIU89_02645).
3. 2-Dehydropantoate <=> (R)-Pantoate. Reaction R02472. No gene is listed for this step.
4. New starting compound: L-Aspartate <=> beta-Alanine. Reaction R00489. No gene is listed for this step.
5. (R)-Pantoate + beta-Alanine <=> Pantothenate. ATP + (R)-Pantoate + beta-Alanine <=> AMP + Diphosphate + Pantothenate (R02473, EC 6.3.2.1). Catalysed by pantoate--beta-alanine ligase: panC (FIU89_02640).

Further reactions
3-Oxo-OPC8-CoA <=> OPC6-CoA. OPC6-CoA + Acetyl-CoA <=> CoA + 3-Oxo-OPC8-CoA (R07891, EC 2.3.1.16). Catalysed by acetyl-CoA acyltransferase: fadA2 (FIU89_05720).
3-Oxo-OPC6-CoA <=> OPC4-CoA. OPC4-CoA + Acetyl-CoA <=> CoA + 3-Oxo-OPC6-CoA (R07895, EC 2.3.1.16). Catalysed by acetyl-CoA acyltransferase: fadA2.
3-Oxo-OPC4-CoA <=> (+)-7-Isojasmonic acid CoA. (+)-7-Isojasmonic acid CoA + Acetyl-CoA <=> CoA + 3-Oxo-OPC4-CoA (R07899, EC 2.3.1.16). Catalysed by acetyl-CoA acyltransferase: fadA2.
Acetyl-CoA <=> Acetoacetyl-CoA. 2 Acetyl-CoA <=> CoA + Acetoacetyl-CoA (R00238, EC 2.3.1.16, 2.3.1.9). Catalysed by acetyl-CoA C-acetyltransferase: thlA1 (FIU89_01670), fadA1 (FIU89_04595), thlA2 (FIU89_17575), phbA (FIU89_18285), bktB (FIU89_19610); acetyl-CoA acyltransferase: fadA2.
2-Phosphoglycolate <=> Glycolate. 2-Phosphoglycolate + H2O <=> Glycolate + Orthophosphate (R01334, EC 3.1.3.18). Catalysed by phosphoglycolate phosphatase: gph1 (FIU89_02625), gph2 (FIU89_06030), gph3 (FIU89_12395), ppaX (FIU89_19385).
Glycolate + Oxygen <=> Glyoxylate + Hydrogen peroxide (R00475, EC 1.1.3.15). Catalysed by glycolate dehydrogenase iron-sulfur subunit: lutA (FIU89_00575).
Hydrogen peroxide <=> Oxygen. 2 Hydrogen peroxide <=> Oxygen + 2 H2O (R00009, EC 1.11.1.6). Catalysed by catalase: katA (FIU89_11550).
Glyoxylate + L-Glutamate <=> 2-Oxoglutarate + Glycine. Glycine + 2-Oxoglutarate <=> Glyoxylate + L-Glutamate (R00372, EC 2.6.1.44, 2.6.1.-). Catalysed by alanine-glyoxylate transaminase / serine-glyoxylate transaminase / serine-pyruvate transaminase: FIU89_05885, FIU89_11575, FIU89_17520; 2-aminoadipate transaminase: lysN1 (FIU89_00435).
L-Serine + Glyoxylate <=> Hydroxypyruvate + Glycine (R00588, EC 2.6.1.45). Catalysed by alanine-glyoxylate transaminase / serine-glyoxylate transaminase / serine-pyruvate transaminase: FIU89_05885, FIU89_11575, FIU89_17520.
Hydroxypyruvate <=> D-Glycerate. D-Glycerate + NAD+ <=> Hydroxypyruvate + NADH + H+ (R01388, EC 1.1.1.81). Catalysed by glyoxylate/hydroxypyruvate reductase: ghrA1 (FIU89_02710), ghrA2 (FIU89_05295).
Hydroxypyruvate <=> D-Glycerate. D-Glycerate + NADP+ <=> Hydroxypyruvate + NADPH + H+ (R01392, EC 1.1.1.79, 1.1.1.81). Catalysed by glyoxylate/hydroxypyruvate reductase: ghrA1, ghrA2.
Glycine <=> Ammonia. Glycine + Tetrahydrofolate + NAD+ <=> 5,10-Methylenetetrahydrofolate + Ammonia + CO2 + NADH + H+ (R01221, EC 1.4.1.27). Catalysed by glycine cleavage system P protein (glycine dehydrogenase): gcvP (FIU89_15670); dihydrolipoyl dehydrogenase: lpd1 (FIU89_11710), lpd2 (FIU89_19235); glycine cleavage system T protein (aminomethyltransferase): gcvT4 (FIU89_15680); glycine cleavage system H protein: gcvH (FIU89_15675).
Demethylmenaquinol <=> Menaquinol. Demethylmenaquinol + S-Adenosyl-L-methionine <=> Menaquinol + S-Adenosyl-L-homocysteine (R09736, EC 2.1.1.163). Catalysed by demethylmenaquinone methyltransferase / 2-methoxy-6-polyprenyl-1,4-benzoquinol methylase: ubiE3.
D-Fructose 6-phosphate <=> D-Mannose 6-phosphate. D-Mannose 6-phosphate <=> D-Fructose 6-phosphate (R00772, EC 5.3.1.8). Catalysed by mannose-1-phosphate guanylyltransferase / mannose-6-phosphate isomerase: algA1 (FIU89_01390), algA2 (FIU89_21855).
D-Mannose 6-phosphate <=> D-Mannose 1-phosphate (R01818, EC 5.4.2.8). Catalysed by phosphomannomutase: glmM2 (FIU89_21910); phosphomannomutase / phosphoglucomutase: algC (FIU89_01735).
D-Mannose 1-phosphate <=> GDP-mannose. GTP + D-Mannose 1-phosphate <=> Diphosphate + GDP-mannose (R00885, EC 2.7.7.13). Catalysed by mannose-1-phosphate guanylyltransferase / mannose-6-phosphate isomerase: algA1, algA2.
Glycine <=> 5-Aminolevulinate. Succinyl-CoA + Glycine <=> 5-Aminolevulinate + CoA + CO2 (R00830, EC 2.3.1.37). Catalysed by 5-aminolevulinate synthase: hemA1 (FIU89_03920), hemA2 (FIU89_08435), hemA3 (FIU89_14165).
Anthraniloyl-CoA <=> 2-Methylquinolin-4-ol. Anthraniloyl-CoA + 2 Malonyl-CoA <=> 2-Methylquinolin-4-ol + 3 CO2 + 3 CoA (R12049, EC 2.3.1.-). Catalysed by acyl carrier protein: acpP1 (FIU89_08050), acpP2 (FIU89_10035).
Indoleglycerol phosphate <=> Indole. Indoleglycerol phosphate <=> Indole + D-Glyceraldehyde 3-phosphate (R02340, EC 4.2.1.20). Catalysed by tryptophan synthase alpha chain: trpA; tryptophan synthase beta chain: trpB.
L-Methionine <=> S-Adenosyl-L-methionine. Orthophosphate + Diphosphate + S-Adenosyl-L-methionine <=> ATP + L-Methionine + H2O (R00177, EC 2.5.1.6). Catalysed by S-adenosylmethionine synthetase: metK (FIU89_13295).
gamma-Carotene <=> 1'-Hydroxy-gamma-carotene. gamma-Carotene + H2O <=> 1'-Hydroxy-gamma-carotene (R07516, EC 4.2.1.131). Catalysed by carotenoid 1,2-hydratase: crtC.
1'-Hydroxy-1',2'-dihydro-beta,psi-caroten-4'-one <=> Thiothece-474. 1'-Hydroxy-1',2'-dihydro-beta,psi-caroten-4'-one + S-Adenosyl-L-methionine <=> Thiothece-474 + S-Adenosyl-L-homocysteine (R12753, EC 2.1.1.210). Catalysed by demethylspheroidene O-methyltransferase: crtF.
Prephenate <=> Phenylpyruvate. Prephenate <=> Phenylpyruvate + H2O + CO2 (R01373, EC 4.2.1.51). Catalysed by prephenate dehydratase: pheA (FIU89_02155).
Phenylpyruvate <=> L-Phenylalanine. L-Phenylalanine + 2-Oxoglutarate <=> Phenylpyruvate + L-Glutamate (R00694, EC 2.6.1.1, 2.6.1.9). Catalysed by aspartate aminotransferase: FIU89_02425; aspartate aminotransferase: tyrB (FIU89_00370); histidinol-phosphate aminotransferase: hisC1, hisC2.
L-Arogenate <=> L-Phenylalanine. L-Arogenate <=> L-Phenylalanine + H2O + CO2 (R00691, EC 4.2.1.51). Catalysed by prephenate dehydratase: pheA.
L-Glutamate + L-Cysteine => gamma-L-Glutamyl-L-cysteine. ATP + L-Glutamate + L-Cysteine <=> ADP + Orthophosphate + gamma-L-Glutamyl-L-cysteine (R00894, EC 6.3.2.2). Catalysed by glutamate---cysteine ligase: gshA (FIU89_02560).
trans,trans-Farnesyl diphosphate <=> di-trans,poly-cis-Undecaprenyl diphosphate. trans,trans-Farnesyl diphosphate + 8 Isopentenyl diphosphate <=> di-trans,poly-cis-Undecaprenyl diphosphate + 8 Diphosphate (R06447, EC 2.5.1.31). Catalysed by undecaprenyl diphosphate synthase: ispU (FIU89_09705).
trans,trans-Farnesyl diphosphate <=> all-trans-Octaprenyl diphosphate. trans,trans-Farnesyl diphosphate + 5 Isopentenyl diphosphate <=> all-trans-Octaprenyl diphosphate + 5 Diphosphate (R09248, EC 2.5.1.90). Catalysed by octaprenyl-diphosphate synthase: ispB (FIU89_18245).
Acyl-carrier protein + Malonyl-CoA <=> Malonyl-[acyl-carrier protein]. Malonyl-CoA + Acyl-carrier protein <=> CoA + Malonyl-[acyl-carrier protein] (R01626, EC 2.3.1.39). Catalysed by [acyl-carrier-protein] S-malonyltransferase: fabD (FIU89_08035).
Acetyl-CoA <=> Malonyl-CoA. ATP + Acetyl-CoA + HCO3- <=> ADP + Orthophosphate + Malonyl-CoA (R00742, EC 6.4.1.2). Catalysed by acetyl-CoA carboxylase, biotin carboxylase subunit: accC (FIU89_13020); acetyl-CoA carboxylase carboxyl transferase subunit alpha: accA1 (FIU89_00750); acetyl-CoA carboxylase carboxyl transferase subunit beta: accD1 (FIU89_01525); acetyl-CoA carboxylase biotin carboxyl carrier protein: accB (FIU89_13015).
Acetaldehyde <=> Acetate. Acetaldehyde + NAD+ + H2O <=> Acetate + NADH + H+ (R00710, EC 1.2.1.3). Catalysed by aldehyde dehydrogenase (NAD+): aldA1 (FIU89_04740), aldA2 (FIU89_05365), aldA3 (FIU89_14510), gbsA (FIU89_17545), ald1 (FIU89_18355).
Acetate <=> Acetyl-CoA. ATP + Acetate + CoA <=> AMP + Diphosphate + Acetyl-CoA (R00235, EC 6.2.1.1). Catalysed by acetyl-CoA synthetase: acsA2 (FIU89_07245), acsA3 (FIU89_07385), acsA4 (FIU89_12365).
Propanoyl-CoA + Acetyl-CoA <=> 2-Methylacetoacetyl-CoA. Propanoyl-CoA + Acetyl-CoA <=> CoA + 2-Methylacetoacetyl-CoA (R00927, EC 2.3.1.16). Catalysed by acetyl-CoA acyltransferase: fadA2.
Acetaldehyde <=> Acetate. Acetaldehyde + NADP+ + H2O <=> Acetate + NADPH + H+ (R00711, EC 1.2.1.-). Catalysed by aldehyde dehydrogenase: acoD (FIU89_19870).
Malonyl-CoA <=> Dodecanoyl-[acyl-carrier protein]. Malonyl-CoA + Acetyl-CoA <=> Dodecanoyl-[acyl-carrier protein] (R11671). Catalysed by 3-oxoacyl-[acyl-carrier protein] reductase: tsaC1 (FIU89_02660), fabG4 (FIU89_05145), fabG5 (FIU89_08040), fabG7 (FIU89_11970), fabG8 (FIU89_14760), fabG9 (FIU89_15270); enoyl-[acyl-carrier protein] reductase I: fabI1 (FIU89_08810), fabI2 (FIU89_13360); [acyl-carrier-protein] S-malonyltransferase: fabD.
L-Aspartate <=> Oxaloacetate. L-Aspartate + 2-Oxoglutarate <=> Oxaloacetate + L-Glutamate (R00355, EC 2.6.1.1). Catalysed by aspartate aminotransferase: FIU89_02425; aspartate aminotransferase: tyrB.
Oxaloacetate <=> Phosphoenolpyruvate. ATP + Oxaloacetate <=> ADP + Phosphoenolpyruvate + CO2 (R00341, EC 4.1.1.49). Catalysed by phosphoenolpyruvate carboxykinase (ATP): pckA (FIU89_16725).
Pyruvate <=> Phosphoenolpyruvate. ATP + Pyruvate <=> ADP + Phosphoenolpyruvate (R00200, EC 2.7.1.40). Catalysed by pyruvate kinase: ttuE (FIU89_19880).
Pyruvate <=> Acetyl-CoA. Pyruvate + CoA + NAD+ <=> Acetyl-CoA + CO2 + NADH + H+ (R00209, EC 1.2.1.104). Catalysed by pyruvate dehydrogenase E1 component subunit alpha: acoA (FIU89_08105); pyruvate dehydrogenase E1 component subunit beta: bfmBAB2 (FIU89_08095); dihydrolipoyl dehydrogenase: lpd1, lpd2; pyruvate dehydrogenase E2 component (dihydrolipoyllysine-residue acetyltransferase): pdhC (FIU89_08090).
Sinapyl alcohol <=> Syringyl lignin (R03919, EC 1.11.1.21). Catalysed by catalase-peroxidase: katG (FIU89_14945).
L-Tyrosine <=> 3-(4-Hydroxyphenyl)pyruvate. L-Tyrosine + 2-Oxoglutarate <=> 3-(4-Hydroxyphenyl)pyruvate + L-Glutamate (R00734, EC 2.6.1.1, 2.6.1.9). Catalysed by aspartate aminotransferase: FIU89_02425; aspartate aminotransferase: tyrB; histidinol-phosphate aminotransferase: hisC1, hisC2.
Coniferyl alcohol <=> Guaiacyl lignin (R02596, EC 1.11.1.21). Catalysed by catalase-peroxidase: katG.
4-Coumaryl alcohol <=> p-Hydroxyphenyl lignin (R04007, EC 1.11.1.21). Catalysed by catalase-peroxidase: katG.
all-trans-Neurosporene <=> Chloroxanthin. all-trans-Neurosporene + H2O <=> Chloroxanthin (R07532, EC 4.2.1.131). Catalysed by carotenoid 1,2-hydratase: crtC.
Chloroxanthin <=> 3,4-Dihydrospheroidene. Chloroxanthin + S-Adenosyl-L-methionine <=> 3,4-Dihydrospheroidene + S-Adenosyl-L-homocysteine (R07533, EC 2.1.1.210). Catalysed by demethylspheroidene O-methyltransferase: crtF.
Chloroxanthin <=> Demethylspheroidene (R07534, EC 1.3.99.27). Catalysed by 1-hydroxycarotenoid 3,4-desaturase: crtD.
Demethylspheroidene <=> Spheroidene. Demethylspheroidene + S-Adenosyl-L-methionine <=> Spheroidene + S-Adenosyl-L-homocysteine (R07535, EC 2.1.1.210). Catalysed by demethylspheroidene O-methyltransferase: crtF.
Spheroidene <=> Hydroxyspheroidene. Spheroidene + H2O <=> Hydroxyspheroidene (R07536, EC 4.2.1.131). Catalysed by carotenoid 1,2-hydratase: crtC.
Hydroxyspheroidene <=> Hydroxyspheroidenone. Hydroxyspheroidene + 2 Oxygen + 4 Reduced ferredoxin + 4 H+ <=> Hydroxyspheroidenone + 3 H2O + 4 Oxidized ferredoxin (R07538, EC 1.14.15.9). Catalysed by spheroidene monooxygenase: crtA (FIU89_14285).
Spheroidene <=> Spheroidenone. Spheroidene + 2 Oxygen + 4 Reduced ferredoxin + 4 H+ <=> Spheroidenone + 3 H2O + 4 Oxidized ferredoxin (R07537, EC 1.14.15.9). Catalysed by spheroidene monooxygenase: crtA.
Spheroidenone <=> Hydroxyspheroidenone. Spheroidenone + H2O <=> Hydroxyspheroidenone (R07539, EC 4.2.1.131). Catalysed by carotenoid 1,2-hydratase: crtC.
Dimethylallyl diphosphate <=> tRNA containing 6-isopentenyladenosine. Dimethylallyl diphosphate + tRNA adenine <=> Diphosphate + tRNA containing 6-isopentenyladenosine (R01122, EC 2.5.1.75). Catalysed by tRNA dimethylallyltransferase: miaA (FIU89_09690).
Dimethylallyl diphosphate <=> 1-Hydroxy-2-methyl-2-butenyl 4-diphosphate. Dimethylallyl diphosphate + 2 Oxidized ferredoxin + H2O <=> 1-Hydroxy-2-methyl-2-butenyl 4-diphosphate + 2 Reduced ferredoxin + 2 H+ (R08210, EC 1.17.7.4). Catalysed by 4-hydroxy-3-methylbut-2-en-1-yl diphosphate reductase: ispH.
Menaquinone <=> Menaquinol. Menaquinone + H+ + NADH <=> Menaquinol + NAD+ (R02964, EC 1.6.5.2). Catalysed by NAD(P)H dehydrogenase (quinone): kefF (FIU89_16560).
Phylloquinol <=> Phylloquinone. Phylloquinone + NADH + H+ <=> Phylloquinol + NAD+ (R03816, EC 1.6.5.2). Catalysed by NAD(P)H dehydrogenase (quinone): kefF.
Diacetyl <=> (S)-Acetoin. Diacetyl + NADH + H+ <=> (S)-Acetoin + NAD+ (R09078, EC 1.1.1.304). Catalysed by meso-butanediol dehydrogenase / (S,S)-butanediol dehydrogenase / diacetyl reductase: fabG6 (FIU89_09140).
2-Oxoglutarate <=> Succinyl-CoA. 2-Oxoglutarate + CoA + NAD+ <=> Succinyl-CoA + CO2 + NADH + H+ (R08549, EC 1.2.1.105). Catalysed by 2-oxoglutarate dehydrogenase E1 component: sucA (FIU89_19205); dihydrolipoyl dehydrogenase: lpd1, lpd2; 2-oxoglutarate dehydrogenase E2 component (dihydrolipoamide succinyltransferase): sucB (FIU89_19210).
L-Glutamate <=> 2-Oxoglutarate. 2 L-Glutamate + NADP+ <=> L-Glutamine + 2-Oxoglutarate + NADPH + H+ (R00114, EC 1.4.1.13). Catalysed by glutamate synthase (NADPH) large chain: gltB2 (FIU89_20185); glutamate synthase (NADPH) small chain: gltD (FIU89_20190).
L-Glutamate <=> L-Glutamyl 5-phosphate. ATP + L-Glutamate <=> ADP + L-Glutamyl 5-phosphate (R00239, EC 2.7.2.11). Catalysed by glutamate 5-kinase: proB (FIU89_09345).
L-Glutamate <=> N-Acetyl-L-glutamate. Acetyl-CoA + L-Glutamate <=> CoA + N-Acetyl-L-glutamate (R00259, EC 2.3.1.1). Catalysed by glutamate N-acetyltransferase / amino-acid N-acetyltransferase: argJ (FIU89_20590).
N-Acetyl-L-glutamate <=> N-Acetyl-L-glutamate 5-phosphate. ATP + N-Acetyl-L-glutamate <=> ADP + N-Acetyl-L-glutamate 5-phosphate (R02649, EC 2.7.2.8). Catalysed by acetylglutamate kinase: argB (FIU89_19335).
L-Glutamate + L-Aspartate 4-semialdehyde <=> 2-Oxoglutarate + L-2,4-Diaminobutanoate (R06977, EC 2.6.1.76). Catalysed by diaminobutyrate-2-oxoglutarate transaminase: ectB (FIU89_13695).
Uroporphyrinogen I <=> Coproporphyrinogen I. Uroporphyrinogen I <=> Coproporphyrinogen I + 4 CO2 (R04972, EC 4.1.1.37). Catalysed by uroporphyrinogen decarboxylase: hemE.
Protoporphyrin <=> Magnesium protoporphyrin. ATP + Protoporphyrin + Magnesium cation + H2O <=> ADP + Orthophosphate + Magnesium protoporphyrin + 2 H+ (R03877, EC 6.6.1.1). Catalysed by magnesium chelatase subunit H: cobN1 (FIU89_14110); magnesium chelatase subunit D: bchD (FIU89_14295); magnesium chelatase subunit I: bchI (FIU89_14290).
Magnesium protoporphyrin <=> Magnesium protoporphyrin monomethyl ester. S-Adenosyl-L-methionine + Magnesium protoporphyrin <=> S-Adenosyl-L-homocysteine + Magnesium protoporphyrin monomethyl ester (R04237, EC 2.1.1.11). Catalysed by magnesium-protoporphyrin O-methyltransferase: bchM (FIU89_14125).
Heme <=> Heme O. Heme + H2O + trans,trans-Farnesyl diphosphate <=> Heme O + Diphosphate (R07411, EC 2.5.1.141). Catalysed by heme o synthase: ctaB (FIU89_04410).
Heme O <=> Heme A. Heme O + H2O + 2 Acceptor <=> Heme A + 2 Reduced acceptor (R07412, EC 1.17.99.9). Catalysed by heme a synthase: ctaA (FIU89_09385).
3-Phospho-D-glycerate <=> 3-Phospho-D-glyceroyl phosphate. ATP + 3-Phospho-D-glycerate <=> ADP + 3-Phospho-D-glyceroyl phosphate (R01512, EC 2.7.2.3). Catalysed by phosphoglycerate kinase: pgk (FIU89_12785).
3-Phospho-D-glycerate <=> 3-Phosphonooxypyruvate. 3-Phospho-D-glycerate + NAD+ <=> 3-Phosphonooxypyruvate + NADH + H+ (R01513, EC 1.1.1.95). Catalysed by D-3-phosphoglycerate dehydrogenase / 2-oxoglutarate reductase: serA (FIU89_19625).
L-Serine <=> Pyruvate. L-Serine <=> Pyruvate + Ammonia (R00220, EC 4.3.1.17, 4.3.1.19). Catalysed by L-serine dehydratase: tdcG (FIU89_00240); threonine dehydratase: psdht2 (FIU89_01870), tdcB1 (FIU89_03820), tdcB2 (FIU89_13425), ilvA (FIU89_20465).
L-Serine <=> O-Phospho-L-serine. O-Phospho-L-serine + H2O <=> L-Serine + Orthophosphate (R00582, EC 3.1.3.3). Catalysed by phosphoserine phosphatase: serB (FIU89_19640).
O-Phospho-L-serine <=> 3-Phosphonooxypyruvate. O-Phospho-L-serine + 2-Oxoglutarate <=> 3-Phosphonooxypyruvate + L-Glutamate (R04173, EC 2.6.1.52). Catalysed by phosphoserine aminotransferase: serC (FIU89_19630).
L-Cystathionine <=> L-Homocysteine. L-Cystathionine + H2O <=> L-Homocysteine + Ammonia + Pyruvate (R01286, EC 4.4.1.13). Catalysed by cysteine-S-conjugate beta-lyase: patB (FIU89_17775).
L-Homocysteine <=> L-Methionine. 5-Methyltetrahydrofolate + L-Homocysteine <=> Tetrahydrofolate + L-Methionine (R00946, EC 2.1.1.13). Catalysed by 5-methyltetrahydrofolate--homocysteine methyltransferase: yitJ (FIU89_09095), acsE (FIU89_10905).
2-(2'-Methylthio)ethylmalic acid <=> 3-(2'-Methylthio)ethylmalic acid (R08620, EC 4.2.1.170). Catalysed by 3-isopropylmalate/(R)-2-methylmalate dehydratase large subunit: leuC.
2-Oxo-5-methylthiopentanoic acid <=> Homomethionine. 2-Oxo-5-methylthiopentanoic acid + L-Amino acid <=> Homomethionine + 2-Oxo acid (R08622, EC 2.6.1.-). Catalysed by branched-chain amino acid aminotransferase: ilvE2, ilvE3, ilvE4.
L-Homocysteine <=> L-Methionine. 5-Methyltetrahydropteroyltri-L-glutamate + L-Homocysteine <=> Tetrahydropteroyltri-L-glutamate + L-Methionine (R04405, EC 2.1.1.14). Catalysed by 5-methyltetrahydropteroyltriglutamate--homocysteine methyltransferase: xecA1 (FIU89_02960).
D-Glycerate <=> 2-Phospho-D-glycerate. D-Glycerate + ATP <=> 2-Phospho-D-glycerate + ADP (R08572, EC 2.7.1.165). Catalysed by glycerate 2-kinase: ttuD (FIU89_19400).
2-Phospho-D-glycerate <=> Phosphoenolpyruvate. 2-Phospho-D-glycerate <=> Phosphoenolpyruvate + H2O (R00658, EC 4.2.1.11). Catalysed by enolase 1/2/3: eno (FIU89_10715).
2-Phospho-D-glycerate <=> 3-Phospho-D-glycerate (R01518, EC 5.4.2.12). Catalysed by 2,3-bisphosphoglycerate-independent phosphoglycerate mutase: gpmI (FIU89_18725).
Ammonia <=> L-Glutamine. L-Glutamine + H2O <=> L-Glutamate + Ammonia (R00256, EC 3.5.1.2, 6.3.5.5). Catalysed by carbamoyl-phosphate synthase large subunit: carB; carbamoyl-phosphate synthase small subunit: carA; phosphoribosylformylglycinamidine synthase subunit PurQ / glutaminase: purQ (FIU89_09125).
L-Proline <=> (S)-1-Pyrroline-5-carboxylate. L-Proline + NAD+ <=> (S)-1-Pyrroline-5-carboxylate + NADH + H+ (R01248, EC 1.5.1.2). Catalysed by pyrroline-5-carboxylate reductase: proC (FIU89_03240).
L-Proline <=> (S)-1-Pyrroline-5-carboxylate. L-Proline + NADP+ <=> (S)-1-Pyrroline-5-carboxylate + NADPH + H+ (R01251, EC 1.5.1.2). Catalysed by pyrroline-5-carboxylate reductase: proC.
L-Proline <=> (S)-1-Pyrroline-5-carboxylate. L-Proline + Quinone <=> (S)-1-Pyrroline-5-carboxylate + Hydroquinone (R01253, EC 1.5.5.2). Catalysed by RHH-type transcriptional regulator, proline utilization regulon repressor / proline dehydrogenase / delta 1-pyrroline-5-carboxylate dehydrogenase: putA (FIU89_05925).
ATP + Glycerol <=> ADP + sn-Glycerol 3-phosphate (R00847, EC 2.7.1.30). Catalysed by glycerol kinase: glpK (FIU89_14435).
Links D-Glyceraldehyde and D-Glycerate. D-Glyceraldehyde + NAD+ + H2O <=> D-Glycerate + NADH + H+ (R01752, EC 1.2.1.3). Catalysed by aldehyde dehydrogenase (NAD+): aldA1, aldA2, aldA3, gbsA, ald1.
CDP-diacylglycerol <=> Phosphatidylserine. CDP-diacylglycerol + L-Serine <=> CMP + Phosphatidylserine (R01800, EC 2.7.8.8). Catalysed by CDP-diacylglycerol---serine O-phosphatidyltransferase: pcs2 (FIU89_18390).
Phosphatidate <=> CDP-diacylglycerol. CTP + Phosphatidate <=> Diphosphate + CDP-diacylglycerol (R01799, EC 2.7.7.41). Catalysed by phosphatidate cytidylyltransferase: cdsA1 (FIU89_09710), cdsA2 (FIU89_17715).
CDP-diacylglycerol <=> Phosphatidylcholine. CDP-diacylglycerol + Choline <=> CMP + Phosphatidylcholine (R05794, EC 2.7.8.24). Catalysed by phosphatidylcholine synthase: pcs1 (FIU89_04135).
Phosphatidylethanolamine <=> Phosphatidyl-N-methylethanolamine. S-Adenosyl-L-methionine + Phosphatidylethanolamine <=> S-Adenosyl-L-homocysteine + Phosphatidyl-N-methylethanolamine (R02056, EC 2.1.1.17). Catalysed by phosphatidylethanolamine/phosphatidyl-N-methylethanolamine N-methyltransferase: ubiE2 (FIU89_18385).
Phosphatidyl-N-methylethanolamine <=> Phosphatidyl-N-dimethylethanolamine. S-Adenosyl-L-methionine + Phosphatidyl-N-methylethanolamine <=> S-Adenosyl-L-homocysteine + Phosphatidyl-N-dimethylethanolamine (R03424, EC 2.1.1.71). Catalysed by phosphatidylethanolamine/phosphatidyl-N-methylethanolamine N-methyltransferase: ubiE2.
Phosphatidyl-N-dimethylethanolamine <=> Phosphatidylcholine. S-Adenosyl-L-methionine + Phosphatidyl-N-dimethylethanolamine <=> S-Adenosyl-L-homocysteine + Phosphatidylcholine (R01320, EC 2.1.1.71). Catalysed by phosphatidylethanolamine/phosphatidyl-N-methylethanolamine N-methyltransferase: ubiE2.
ADP <=> ATP. ATP + NDP <=> ADP + Nucleoside triphosphate (R00331, EC 2.7.4.6). Catalysed by nucleoside-diphosphate kinase: ndk (FIU89_08585).
L-Glutamate 5-semialdehyde <=> L-Glutamyl 5-phosphate. L-Glutamate 5-semialdehyde + Orthophosphate + NADP+ <=> L-Glutamyl 5-phosphate + NADPH + H+ (R03313, EC 1.2.1.41). Catalysed by glutamate-5-semialdehyde dehydrogenase: proA (FIU89_09350).
N-Acetyl-L-glutamate 5-semialdehyde <=> N-Acetyl-L-glutamate 5-phosphate. N-Acetyl-L-glutamate 5-semialdehyde + Orthophosphate + NADP+ <=> N-Acetyl-L-glutamate 5-phosphate + NADPH + H+ (R03443, EC 1.2.1.38). Catalysed by N-acetyl-gamma-glutamyl-phosphate reductase: argC (FIU89_08685).
L-Ornithine <=> Putrescine. L-Ornithine <=> Putrescine + CO2 (R00670, EC 4.1.1.17). Catalysed by ornithine decarboxylase: ldc1 (FIU89_15560), ldc2 (FIU89_19095).
L-Ornithine <=> L-Proline. L-Ornithine <=> L-Proline + Ammonia (R00671, EC 4.3.1.12). Catalysed by ornithine cyclodeaminase: rapL3 (FIU89_08840).
sn-Glycerol 3-phosphate <=> Glycerone phosphate. sn-Glycerol 3-phosphate + NAD+ <=> Glycerone phosphate + NADH + H+ (R00842, EC 1.1.1.94). Catalysed by glycerol-3-phosphate dehydrogenase (NAD(P)+): gpsA (FIU89_20825).
